Butanoate metabolism in Limosilactobacillus reuteri
Subsystem of Lreu_TD1 (Lactobacillus_reuteri_MM41A_GEM), a genome-scale metabolic model of Limosilactobacillus reuteri. It holds 3 reactions and 1 gene.
The model file names no subsystems; reactions are grouped by the subsystem or pathway that their identifiers have in BiGG, VMH, KEGG or MetaCyc, so a group may be only a fragment of its pathway.

1. (R,R)-butanediol dehydrogenase, EC 1.1.1.4
   (R,R)-2,3-Butanediol + NAD+ <=> R Acetoin + H+ + NADH  (cytosol)
   Genes: N134_RS07795
   MetaNetX MNXR96327

2. Acetoin dehydrogenase, EC 1.1.1.303
   R Acetoin + NAD+ <=> Diacetyl + H+ + NADH  (cytosol)
   Genes: N134_RS07795
   Rhea 22900, 22901; KEGG R02855; MetaNetX MNXR95419

3. HCO3 equilibration reaction, EC 4.2.1.1
   CO2 + H2O <=> H+ + Bicarbonate  (cytosol)
   Rhea 10748, 10749; KEGG R00132, R10092; MetaNetX MNXR100482